Pathway: Lipopolysaccharide biosynthesis - Ensifer adhaerens Casida A
KEGG pathway eah00540
Organism: Ensifer adhaerens Casida A (Prokaryotes > Bacteria > Alphaproteobacteria > Ensifer)
Projected from a reference pathway through KEGG orthologs, so not all of it need apply to this organism.
Class: Metabolism > Glycan biosynthesis and metabolism

KDO2-lipid A biosynthesis, Raetz pathway, LpxL-LpxM type (module M00060, partly present)
1. UDP-N-acetyl-alpha-D-glucosamine => UDP-3-O-(3-hydroxytetradecanoyl)-N-acetylglucosamine. (3R)-3-Hydroxytetradecanoyl-[acyl-carrier protein] + UDP-N-acetyl-alpha-D-glucosamine <=> Acyl-carrier protein + UDP-3-O-(3-hydroxytetradecanoyl)-N-acetylglucosamine (R04567, EC 2.3.1.129). Catalysed by UDP-N-acetylglucosamine acyltransferase: FA04_06360.
2. UDP-3-O-(3-hydroxytetradecanoyl)-N-acetylglucosamine => UDP-3-O-(3-hydroxytetradecanoyl)-D-glucosamine. UDP-3-O-(3-hydroxytetradecanoyl)-N-acetylglucosamine + H2O <=> UDP-3-O-(3-hydroxytetradecanoyl)-D-glucosamine + Acetate (R04587, EC 3.5.1.108). Catalysed by UDP-3-O-[3-hydroxymyristoyl] N-acetylglucosamine deacetylase: FA04_10880.
3. UDP-3-O-(3-hydroxytetradecanoyl)-D-glucosamine => UDP-2,3-bis(3-hydroxytetradecanoyl)glucosamine. UDP-3-O-(3-hydroxytetradecanoyl)-D-glucosamine + (3R)-3-Hydroxytetradecanoyl-[acyl-carrier protein] <=> UDP-2,3-bis(3-hydroxytetradecanoyl)glucosamine + Acyl-carrier protein (R04550, EC 2.3.1.191). Catalysed by UDP-3-O-[3-hydroxymyristoyl] glucosamine N-acyltransferase: FA04_06350.
4. UDP-2,3-bis(3-hydroxytetradecanoyl)glucosamine => Lipid X. UDP-2,3-bis(3-hydroxytetradecanoyl)glucosamine + H2O <=> UMP + Lipid X (R04549, EC 3.6.1.54). Catalysed by UDP-2,3-diacylglucosamine hydrolase: FA04_06365.
5. UDP-2,3-bis(3-hydroxytetradecanoyl)glucosamine + Lipid X => Lipid A disaccharide. UDP-2,3-bis(3-hydroxytetradecanoyl)glucosamine + Lipid X <=> UDP + Lipid A disaccharide (R04606, EC 2.4.1.182). Catalysed by lipid-A-disaccharide synthase: FA04_06370.
6. Lipid A disaccharide => 2,3,2'3'-Tetrakis(3-hydroxytetradecanoyl)-D-glucosaminyl-1,6-beta-D-glucosamine 1,4'-bisphosphate. ATP + Lipid A disaccharide <=> ADP + 2,3,2'3'-Tetrakis(3-hydroxytetradecanoyl)-D-glucosaminyl-1,6-beta-D-glucosamine 1,4'-bisphosphate (R04657, EC 2.7.1.130). Catalysed by tetraacyldisaccharide 4'-kinase: FA04_02190.
7. 2,3,2'3'-Tetrakis(3-hydroxytetradecanoyl)-D-glucosaminyl-1,6-beta-D-glucosamine 1,4'-bisphosphate => 3-Deoxy-D-manno-octulosonyl-lipid IV(A). 2,3,2'3'-Tetrakis(3-hydroxytetradecanoyl)-D-glucosaminyl-1,6-beta-D-glucosamine 1,4'-bisphosphate + CMP-3-deoxy-D-manno-octulosonate <=> 3-Deoxy-D-manno-octulosonyl-lipid IV(A) + CMP (R04658, EC 2.4.99.12). Catalysed by 3-deoxy-D-manno-octulosonic-acid transferase: FA04_02180.
8. 3-Deoxy-D-manno-octulosonyl-lipid IV(A) => KDO2-lipid IVA. 3-Deoxy-D-manno-octulosonyl-lipid IV(A) + CMP-3-deoxy-D-manno-octulosonate <=> KDO2-lipid IVA + CMP (R05074, EC 2.4.99.13). Catalysed by 3-deoxy-D-manno-octulosonic-acid transferase: FA04_02180.
9. KDO2-lipid IVA => Lauroyl-KDO2-lipid IV(A). Dodecanoyl-[acyl-carrier protein] + KDO2-lipid IVA <=> Lauroyl-KDO2-lipid IV(A) + Acyl-carrier protein (R05146, EC 2.3.1.241). Catalysed by Kdo2-lipid IVA lauroyltransferase/acyltransferase: FA04_04640, FA04_08665.
10. Lauroyl-KDO2-lipid IV(A) => KDO2-lipid A. Reaction R05075. No gene is listed for this step.

Further reactions
1-Dephospho-KDO2-lipid A => 1-PEtN-KDO2-lipid A. Phosphatidylethanolamine + 1-Dephospho-KDO2-lipid A <=> Diacylglycerol + 1-PEtN-KDO2-lipid A (R12202, EC 2.7.8.43). Catalysed by lipid A ethanolaminephosphotransferase: FA04_22775.
Lipid IVB => Deacyl-lipid IVB. Lipid IVB + H2O <=> Deacyl-lipid IVB + (R)-3-Hydroxymyristic acid (R12198, EC 3.1.1.-). Catalysed by lipid A 3-O-deacylase: FA04_07645.
2,3,2'3'-Tetrakis(3-hydroxytetradecanoyl)-D-glucosaminyl-1,6-beta-D-glucosamine 1,4'-bisphosphate => Deacyl-lipid IVA. 2,3,2'3'-Tetrakis(3-hydroxytetradecanoyl)-D-glucosaminyl-1,6-beta-D-glucosamine 1,4'-bisphosphate + H2O <=> Deacyl-lipid IVA + (R)-3-Hydroxymyristic acid (R12199, EC 3.1.1.-). Catalysed by lipid A 3-O-deacylase: FA04_07645.
KDO2-lipid A => KDO2-lipid A 1-(2-aminoethyl diphosphate). Phosphatidylethanolamine + KDO2-lipid A <=> Diacylglycerol + KDO2-lipid A 1-(2-aminoethyl diphosphate) (R11555, EC 2.7.8.43). Catalysed by lipid A ethanolaminephosphotransferase: FA04_22775.
KDO2-lipid A 1-(2-aminoethyl diphosphate) => KDO2-lipid A 1,4'-bis(2-aminoethyl diphosphate). Phosphatidylethanolamine + KDO2-lipid A 1-(2-aminoethyl diphosphate) <=> Diacylglycerol + KDO2-lipid A 1,4'-bis(2-aminoethyl diphosphate) (R11557, EC 2.7.8.43). Catalysed by lipid A ethanolaminephosphotransferase: FA04_22775.
Octadecanoyl-[acyl-carrier protein] + H. pylori KDO2-lipid IVA <=> Stearoyl-KDO2-lipid IVA + Acyl-carrier protein (R12193, EC 2.3.1.-). Catalysed by Kdo2-lipid IVA lauroyltransferase/acyltransferase: FA04_04640, FA04_08665.
3-Deoxy-D-manno-octulosonyl-lipid IV(A) + CMP-3-deoxy-D-manno-octulosonate <=> Di[3-deoxy-D-manno-octulosonyl]-lipid IV(A) + CMP (R06285, EC 2.4.99.13). Catalysed by 3-deoxy-D-manno-octulosonic-acid transferase: FA04_02180.
